# Degradation of aromatic compounds - Leuconostoc sp. C2
KEGG pathway lec01220
Organism: Leuconostoc sp. C2 (Prokaryotes > Bacteria > Bacilli > Leuconostoc)
Genes are placed on KEGG's reference pathway by orthology. The organism may not use every step.
Class: Pathway map

[Reactions]
  Catechol => 2-Hydroxymuconate semialdehyde. Catechol + Oxygen <=> 2-Hydroxymuconate semialdehyde (R00816, EC 1.13.11.2). Catalysed by catechol 2,3-dioxygenase: LGMK_08370.
  2-Hydroxymuconate <=> gamma-Oxalocrotonate (R03966, EC 5.3.2.6). Catalysed by 4-oxalocrotonate tautomerase: LGMK_03100.
  2-Hydroxy-2,4-pentadienoate => 4-Hydroxy-2-oxopentanoate. 2-Hydroxy-2,4-pentadienoate + H2O <=> 4-Hydroxy-2-oxopentanoate (R02601, EC 4.2.1.80). Catalysed by 2-keto-4-pentenoate hydratase: 2-oxo-hept-3-ene-1 (LGMK_00670).
  Acetaldehyde => Acetyl-CoA. Acetaldehyde + CoA + NAD+ <=> Acetyl-CoA + NADH + H+ (R00228, EC 1.2.1.10). Catalysed by acetaldehyde dehydrogenase / alcohol dehydrogenase: LGMK_08285.
  4-Methylcatechol => 2-Hydroxy-5-methyl-cis,cis-muconic semialdehyde. 4-Methylcatechol + Oxygen <=> 2-Hydroxy-5-methyl-cis,cis-muconic semialdehyde (R05295, EC 1.13.11.2). Catalysed by catechol 2,3-dioxygenase: LGMK_08370.
  2-Hydroxy-5-methyl-cis,cis-muconate <=> 2-Oxo-5-methyl-cis-muconate (R05389, EC 5.3.2.6). Catalysed by 4-oxalocrotonate tautomerase: LGMK_03100.
  2-Carboxy-2,5-dihydro-5-oxofuran-2-acetate => 2-Oxo-2,3-dihydrofuran-5-acetate. 2-Carboxy-2,5-dihydro-5-oxofuran-2-acetate <=> 2-Oxo-2,3-dihydrofuran-5-acetate + CO2 (R03470, EC 4.1.1.44). Catalysed by 4-carboxymuconolactone decarboxylase: LGMK_08695.
  2,3-Dihydroxytoluene => 2-Hydroxy-6-keto-2,4-heptadienoate. 2,3-Dihydroxytoluene + Oxygen <=> 2-Hydroxy-6-keto-2,4-heptadienoate (R04089, EC 1.13.11.2). Catalysed by catechol 2,3-dioxygenase: LGMK_08370.
  3-Vinylcatechol => 2-Hydroxy-6-oxoocta-2,4,7-trienoate. 3-Vinylcatechol + Oxygen <=> 2-Hydroxy-6-oxoocta-2,4,7-trienoate (R05404, EC 1.13.11.2). Catalysed by catechol 2,3-dioxygenase: LGMK_08370.
  1-Hydroxymethylnaphthalene => 1-Naphthaldehyde. 1-Hydroxymethylnaphthalene + NAD+ <=> 1-Naphthaldehyde + NADH + H+ (R06917, EC 1.1.1.1). Catalysed by acetaldehyde dehydrogenase / alcohol dehydrogenase: LGMK_08285; alcohol dehydrogenase, propanol-preferring: LGMK_08030.
  (2-Naphthyl)methanol => 2-Naphthaldehyde. (2-Naphthyl)methanol + NAD+ <=> 2-Naphthaldehyde + NADH + H+ (R06927, EC 1.1.1.1). Catalysed by acetaldehyde dehydrogenase / alcohol dehydrogenase: LGMK_08285; alcohol dehydrogenase, propanol-preferring: LGMK_08030.
